EMBL GEMs Clostridium cadaveris AGR2141: Reactions with no subsystem
Organism: Clostridium cadaveris AGR2141
15 reactions and 13 genes.

1. Alcohol dehydrogenase (butanol) NADP depnedent, EC 1.1.1, 1.1.1.-, 1.1.1.1
   NADP+ + Butanol -> Butanal + H+ + NADPH  (cytosol)
   Genes: KQH81_RS06235

2. Arsenate reductase (thioredoxin), EC 1.20.4.4
   Arsenate + Reduced thioredoxin -> Arsenite + H2O + Oxidized thioredoxin  (cytosol)

3. 3 hydroxyacyl CoA dehydratase  3 hydroxydodecanoyl CoA
   (S)-3-Hydroxydodecanoyl-CoA <-> H2O + Trans Dodec 2 enoyl CoA  (cytosol)
   Genes: WP_027638566.1

4. Glutaredoxin reductase, EC 1.8.4.2
   Glutaredoxin (oxidized) + 2 Reduced glutathione -> Glutaredoxin (reduced) + Oxidized glutathione  (cytosol)
   Genes: KQH81_RS14705

5. SCYSSL
   2 Reduced glutathione + S-Sulfo-L-cysteine <-> L-Cysteine + Oxidized glutathione + H+ + Sulfite  (cytosol)

6. Cysteine lyase (nadph)
   L-Cysteine + H+ + NADPH -> L-Alanine + Hydrogen sulfide + NADP+  (cytosol)
   Genes: KQH81_RS17435

7. Biomass reaction
   0.000215957 10-Formyltetrahydrofolate + 0.497466 L-Alanine + 0.000215957 S-Adenosyl-L-methionine + 0.286451 L-Arginine + 0.233442 L-Asparagine + 0.233442 L-Aspartate + 52.4155 ATP + 0.00504062 Calcium + 0.00504062 Chloride + 0.000557809 CoA + 9.68419e-05 Co2+ + 0.129292 CTP + 0.000686609 Cu2+ + 0.0886878 L-Cysteine + 0.0253397 DATP + 0.0261638 DCTP + 0.0261638 DGTP + 0.0253397 DTTP + 0.000215957 FAD + 0.00650293 Fe2+ + 0.00756142 Fe3+ + 0.254849 L-Glutamine + 0.254849 L-Glutamate + 0.59329 Glycine + 0.208303 GTP + 47.0666 H2O + 0.0917461 L-Histidine + 0.281354 L-Isoleucine + 0.189029 Potassium + 0.436303 L-Leucine + 0.332324 L-Lysine + 0.148832 L-Methionine + 0.00840103 Magnesium + 0.000215957 5,10-Methylenetetrahydrofolate + 0.000669178 Mn2+ + 9.68419e-05 Menaquinol 8 + 0.00177318 NAD+ + 0.000432883 NADP+ + 0.179414 L-Phenylalanine + 0.214074 L-Proline + 0.000215957 Pyridoxal 5'-phosphate + 0.000215957 Riboflavin + 0.208977 L-Serine + 0.004201 Sulfate + 0.000215957 5,6,7,8-Tetrahydrofolate + 0.000215957 Thiamine diphosphate + 0.245675 L-Threonine + 0.0550478 L-Tryptophan + 0.133541 L-Tyrosine + 0.0968419 Undecaprenyl-diphospho-N-acetylmuramoyl-(N-acetylglucosamine)-L-ala-D-glu-meso-2,6-diaminopimeloyl-D-ala-D-ala + 0.139553 UTP + 0.409798 L-Valine + 0.000330231 Zinc -> 52.2462 ADP + 52.2462 H+ + 52.242 Phosphate + 0.749462 Diphosphate  (cytosol)

8. Sulfite reductase (ferredoxin dependent)
   8 H+ + Sulfite + 3 Ferredoxin (reduced form 4:2) -> 3 H2O + Hydrogen sulfide + 3 Ferredoxin (oxidized form 4:2)  (cytosol)
   Genes: WP_027638760.1 and WP_027638761.1

9. Oxygen Independent coproporphyrinogen-III oxidase
   2 S-Adenosyl-L-methionine + Coproporphyrinogen III + 2 NADPH + 2 Ferredoxin (oxidized form 4:2) -> 2 CO2 + 2 5'-Deoxyadenosine + 2 H+ + 2 L-Methionine + 2 NADP+ + Protoporphyrinogen IX + 2 Ferredoxin (reduced form 4:2)  (cytosol)
   Genes: hemW

10. Ferredoxin : nadp reductase
   H+ + NADH + 2 NADP+ + Ferredoxin (reduced form 4:2) -> NAD+ + 2 NADPH + Ferredoxin (oxidized form 4:2)  (cytosol)
   Genes: gltA

11. Pyruvate synthase
   CoA + Pyruvate + Ferredoxin (oxidized form 4:2) <-> Acetyl-CoA + CO2 + H+ + Ferredoxin (reduced form 4:2)  (cytosol)
   Genes: nifJ

12. Glutathione peroxidase
   Oxidized glutathione + 2 H2O <-> 2 Reduced glutathione + Hydrogen peroxide  (extracellular space)
   Genes: WP_027637397.1

13. 3 hydroxyacyl CoA dehydrogenase  acetoacetyl CoA
   Acetoacetyl-CoA + H+ + NADH <-> NAD+ + S 3 Hydroxybutyryl CoA  (cytosol)
   Genes: WP_027637600.1

14. 3 hydroxyacyl CoA dehydratase  3 hydroxybutanoyl CoA
   S 3 Hydroxybutyryl CoA <-> Crotonoyl-CoA + H2O  (cytosol)
   Genes: WP_027638566.1

15. NADH oxidase, EC 1.6.3.3
   H+ + NADH + O2 -> Hydrogen peroxide + NAD+  (cytosol)
   Genes: KQH81_RS12100 and KQH81_RS12105